The Consensus Genome-Scale Metabolic Model of Yeast (hongzhonglu/digital_cell_course): Pentose and glucuronate interconversions
Organism: Saccharomyces cerevisiae S288C
5 reactions and 1 gene.

1. arabinose reductase (r_0205), EC 1.1.1.-, 1.1.1.21
   H+ + L-arabinose + NADPH => L-arabinitol + NADP(+)  (cytoplasm)
   Genes: GRE3

2. L-arabinitol:NAD+ 4-oxidoreductase (L-xylulose-forming) (r_4489), EC 1.1.1.12
   L-arabinitol + NAD => H+ + NADH + L-xylulose  (cytoplasm)
   Note: added after the Biolog update (PR #149); rhea:16381;D-arabinose_C Source | MetaNetX ID curated (PR #220)

3. Xylitol:NADP+ 4-oxidoreductase (L-xylulose-forming) (r_4490), EC 1.1.1.10
   H+ + NADPH + L-xylulose <=> NADP(+) + xylitol  (cytoplasm)
   Note: added after the Biolog update (PR #149); rhea:17025;D-arabinose_C Source

4. xylose reductase (r_1093), EC 1.1.1.-, 1.1.1.21
   D-xylose + H+ + NADPH => NADP(+) + xylitol  (cytoplasm)
   Genes: GRE3

5. D-arabinitol:NAT 4-oxidoreductase (r_4492), EC 1.1.1.11
   NAD + D-arabinitol => D-xylulose + H+ + NADH  (cytoplasm)
   Note: added after the Biolog update (PR #149); rhea:17921;D-arabinose_C Source